Metabolic pathways - Fopius arisanus (part 7 of 9)
KEGG pathway fas01100
Organism: Fopius arisanus (Eukaryotes > Animals > Insects > Hymenoptera)
Projected from a reference pathway through KEGG orthologs, so not all of it need apply to this organism.

Further reactions:
1-Phosphatidyl-1D-myo-inositol 4-phosphate <=> 1-Phosphatidyl-1D-myo-inositol 3,4-bisphosphate. ATP + 1-Phosphatidyl-1D-myo-inositol 4-phosphate <=> ADP + 1-Phosphatidyl-1D-myo-inositol 3,4-bisphosphate (R05795, EC 2.7.1.154). Catalysed by phosphatidylinositol-4-phosphate 3-kinase: Pi3K68D.
(GlcN)1 (Ino(acyl)-P)1 (Man)3 (EtN)1 (P)1 <=> (GlcN)1 (Ino(acyl)-P)1 (Man)4 (EtN)1 (P)1. Dolichyl phosphate D-mannose + G00149 <=> Dolichyl phosphate + G00140 (R07129, EC 2.4.1.-). Catalysed by GPI mannosyltransferase 4: PIG-Z (105271345).
(GlcN)1 (Ino(acyl)-P)1 (Man)4 (EtN)1 (P)1 <=> (GlcN)1 (Ino(acyl)-P)1 (Man)4 (EtN)2 (P)2. Phosphatidylethanolamine + G00140 <=> 1,2-Diacyl-sn-glycerol + G00141 (R05923, EC 2.7.-.-). Catalysed by GPI ethanolamine phosphate transferase 2/3 subunit F: PIG-F; GPI ethanolamine phosphate transferase 3 subunit O: PIG-O.
(GlcN)1 (Ino(acyl)-P)1 (Man)4 (EtN)2 (P)2 <=> (GlcN)1 (Ino(acyl)-P)1 (Man)4 (EtN)3 (P)3. Phosphatidylethanolamine + G00141 <=> 1,2-Diacyl-sn-glycerol + G00151 (R05924, EC 2.7.-.-). Catalysed by GPI ethanolamine phosphate transferase 2/3 subunit F: PIG-F; ethanolamine phosphate transferase 2 subunit G: PIG-G.
2-Polyprenyl-6-methoxyphenol <=> 2-Polyprenyl-6-methoxy-1,4-benzoquinone. 2-Polyprenyl-6-methoxyphenol + Oxygen <=> 2-Polyprenyl-6-methoxy-1,4-benzoquinone + H2O (R08773, EC 1.14.13.-). Catalysed by 4-hydroxy-3-polyprenylbenzoate 5-hydroxylase / 2-methoxy-6-polyprenylphenol 4-hydroxylase: Coq6.
2-Polyprenyl-6-methoxy-1,4-benzoquinone <=> 2-Polyprenyl-3-methyl-6-methoxy-1,4-benzoquinone. 2-Polyprenyl-6-methoxy-1,4-benzoquinone + S-Adenosyl-L-methionine <=> 2-Polyprenyl-3-methyl-6-methoxy-1,4-benzoquinone + S-Adenosyl-L-homocysteine (R08774). Catalysed by 2-methoxy-6-polyprenyl-1,4-benzoquinol methylase: Coq5.
L-Homocysteine <=> L-Methionine. S-Methyl-L-methionine + L-Homocysteine <=> 2 L-Methionine (R11063, EC 2.1.1.10). Catalysed by homocysteine S-methyltransferase: 105263245, 105274190.
Sucrose <=> D-Glucose + D-Fructose. Sucrose + H2O <=> D-Fructose + D-Glucose (R00801, EC 3.2.1.20). Catalysed by alpha-glucosidase: Hbg2 (105265817), 105265818, 105265820, 105269335, 105269336, 105273781; lysosomal alpha-glucosidase: 105264204.
alpha,alpha-Trehalose <=> D-Glucose. alpha,alpha-Trehalose + H2O <=> 2 D-Glucose (R00010, EC 3.2.1.28). Catalysed by alpha,alpha-trehalase: 105269634, 105269664, 105269690.
UDP-glucose <=> alpha,alpha'-Trehalose 6-phosphate. UDP-glucose + alpha-D-Glucose 6-phosphate <=> UDP + alpha,alpha'-Trehalose 6-phosphate (R02737, EC 2.4.1.15). Catalysed by trehalose 6-phosphate synthase/phosphatase: Tps1 (105271612).
alpha,alpha'-Trehalose 6-phosphate <=> alpha,alpha-Trehalose. alpha,alpha'-Trehalose 6-phosphate + H2O <=> alpha,alpha-Trehalose + Orthophosphate (R02778, EC 3.1.3.12). Catalysed by trehalose 6-phosphate synthase/phosphatase: Tps1.
Cellulose <=> Cellodextrin. Cellulose + H2O <=> Cellulose + Cellodextrin (R11307, EC 3.2.1.4). Catalysed by endoglucanase: 105262812.
Cellodextrin <=> Cellobiose (R11308, EC 3.2.1.4). Catalysed by endoglucanase: 105262812.
UDP-glucuronate <=> D-Glucuronate. UDP-glucuronate + H2O <=> UDP + D-Glucuronate (R08615, EC 2.4.1.17). Catalysed by glucuronosyltransferase: 105262832, 105263035, 105263036, 105263037, 105263958, 105265614, 105266547, 105270476, 105273853.
D-Glucuronolactone <=> D-Glucarate. D-Glucuronolactone + NAD+ + 2 H2O <=> D-Glucarate + NADH + H+ (R02957, EC 1.2.1.3). Catalysed by aldehyde dehydrogenase (NAD+): 105266406, 105267149, Aldh; aldehyde dehydrogenase family 7 member A1: Aldh7A1.
L-Arabitol <=> L-Arabinose. L-Arabitol + NAD+ <=> L-Arabinose + NADH + H+ (R01758, EC 1.1.1.21). Catalysed by aldehyde reductase: 105269161, 105273356, 105273358, 105273359.
L-Arabitol <=> L-Arabinose. L-Arabitol + NADP+ <=> L-Arabinose + NADPH + H+ (R01759, EC 1.1.1.21). Catalysed by aldehyde reductase: 105269161, 105273356, 105273358, 105273359.
(GlcNAc)3 (Man)3 (Asn)1 <=> (GlcNAc)3 (LFuc)1 (Man)3 (Asn)1. GDP-L-fucose + G00014 <=> GDP + G10770 (R09319, EC 2.4.1.68). Catalysed by glycoprotein 6-alpha-L-fucosyltransferase: FucT6.
(Gal)1 (GlcNAc)3 (LFuc)1 (Man)3 (Asn)1 <=> (Gal)1 (GlcNAc)2 (LFuc)1 (Man)3 (Asn)1. G13057 + H2O <=> N-Acetyl-D-glucosamine + G13058 (R09323, EC 3.2.1.52). Catalysed by hexosaminidase: 105263819, 105270639.
(Gal)1 (GlcNAc)2 (LFuc)1 (Man)3 (Asn)1 <=> (Gal)1 (GlcNAc)2 (LFuc)2 (Man)3 (Asn)1. GDP-L-fucose + G13058 <=> GDP + G13059 (R09324, EC 2.4.1.-). Catalysed by alpha-1,3-fucosyltransferase: 105269540, FucTC (105269655).
(GlcNAc)3 (LFuc)1 (Man)3 (Asn)1 <=> (GlcNAc)3 (LFuc)2 (Man)3. GDP-L-fucose + G10770 <=> GDP + G05477 (R11318, EC 2.4.1.214). Catalysed by glycoprotein 3-alpha-L-fucosyltransferase: FucTA (105269410).
(GlcNAc)3 (LFuc)2 (Man)3 <=> (GlcNAc)2 (LFuc)2 (Man)3 (Asn)1. G05477 + H2O <=> G10920 + N-Acetyl-D-glucosamine (R11317, EC 3.2.1.52). Catalysed by beta-hexosaminidase Fdl: fdl (105271063).
(GlcNAc)4 (Man)3 (Xyl)1 (Asn)1 <=> (GlcNAc)4 (LFuc)1 (Man)3 (Xyl)1 (Asn)1. GDP-L-fucose + G00179 <=> GDP + G13056 (R09318, EC 2.4.1.214). Catalysed by glycoprotein 3-alpha-L-fucosyltransferase: FucTA.
Indole-3-acetaldehyde <=> Indole-3-acetate. Indole-3-acetaldehyde + NAD+ + H2O <=> Indole-3-acetate + NADH + H+ (R02678, EC 1.2.1.3). Catalysed by aldehyde dehydrogenase (NAD+): 105266406, 105267149, Aldh; aldehyde dehydrogenase family 7 member A1: Aldh7A1.
3,4-Dihydroxy-L-phenylalanine <=> 3,4-Dihydroxyphenylacetaldehyde. 3,4-Dihydroxy-L-phenylalanine + Oxygen + H2O <=> 3,4-Dihydroxyphenylacetaldehyde + CO2 + Ammonia + Hydrogen peroxide (R11916, EC 4.1.1.107). Catalysed by 3,4-dihydroxyphenylacetaldehyde synthase: 105273510.
3,4-Dihydroxyphenylacetaldehyde <=> 3,4-Dihydroxyphenylacetate. 3,4-Dihydroxyphenylacetaldehyde + NAD+ + H2O <=> 3,4-Dihydroxyphenylacetate + NADH + H+ (R03300, EC 1.2.1.5). Catalysed by aldehyde dehydrogenase (NAD(P)+): Aldh-III.
3,4-Dihydroxyphenylacetaldehyde <=> 3,4-Dihydroxyphenylacetate. 3,4-Dihydroxyphenylacetaldehyde + NADP+ + H2O <=> 3,4-Dihydroxyphenylacetate + NADPH + H+ (R03302, EC 1.2.1.5). Catalysed by aldehyde dehydrogenase (NAD(P)+): Aldh-III.
Formylanthranilate <=> Anthranilate. Formylanthranilate + H2O <=> Formate + Anthranilate (R00988, EC 3.5.1.9). Catalysed by arylformamidase: KFase.
L-Kynurenine <=> 4-(2-Aminophenyl)-2,4-dioxobutanoate. L-Kynurenine + 2-Oxoglutarate <=> 4-(2-Aminophenyl)-2,4-dioxobutanoate + L-Glutamate (R01956, EC 2.6.1.7). Catalysed by kynurenine---oxoglutarate transaminase / cysteine-S-conjugate beta-lyase / glutamine---phenylpyruvate transaminase: Kyat; kynurenine/2-aminoadipate aminotransferase: 105264635, 105271650.
3-Hydroxyanthranilate <=> Cinnavalininate. 2 3-Hydroxyanthranilate + 4 Oxygen <=> Cinnavalininate + 2 Superoxide + 2 Hydrogen peroxide + 2 H+ (R02670, EC 1.11.1.6). Catalysed by catalase: Cat.
Nicotinate D-ribonucleotide <=> Nicotinate. Nicotinate D-ribonucleotide + Diphosphate + ADP + Orthophosphate <=> Nicotinate + 5-Phospho-alpha-D-ribose 1-diphosphate + ATP + H2O + H+ (R01724, EC 6.3.4.21). Catalysed by nicotinate phosphoribosyltransferase: Naprt (105263537).
Nicotinate D-ribonucleotide <=> Nicotinate D-ribonucleoside. Nicotinate D-ribonucleotide + H2O <=> Nicotinate D-ribonucleoside + Orthophosphate (R03346, EC 3.1.3.5). Catalysed by 5'-nucleotidase: Nt5b; 5'-nucleotidase: 105263153.
Nicotinate D-ribonucleoside <=> Nicotinate. Nicotinate D-ribonucleoside + Orthophosphate <=> Nicotinate + alpha-D-Ribose 1-phosphate + H+ (R02295, EC 2.4.2.1). Catalysed by purine-nucleoside phosphorylase: 105270393.
Nicotinate D-ribonucleotide <=> Nicotinate D-ribonucleoside. Nicotinate D-ribonucleotide + ADP <=> Nicotinate D-ribonucleoside + ATP (R03347, EC 2.7.1.173). Catalysed by nicotinamide/nicotinate riboside kinase: Nrk1 (105271482).
NAD+ <=> Nicotinamide. NAD+ + H2O <=> Nicotinamide + ADP-ribose (R00102, EC 3.2.2.6). Catalysed by NAD(+) hydrolase SARM1: Sarm (105269068).
NAD+ <=> NADP+. ATP + NAD+ <=> ADP + NADP+ (R00104, EC 2.7.1.23). Catalysed by NAD+ kinase: 105263126, Nadk2 (105269569).
NAD+ <=> Nicotinamide. NAD+ + Histone N6-acetyl-L-lysine + H2O <=> Nicotinamide + Histone-L-lysine + O-Acetyl-ADP-ribose + H+ (R10633, EC 2.3.1.286). Catalysed by NAD-dependent protein deacetylase sirtuin 1: Sirt1 (105265765); NAD-dependent protein deacetylase/lipoamidase sirtuin 4: Sirt4 (105269185); NAD-dependent protein deacetylase sirtuin 5: 105265571; NAD-dependent protein deacetylase sirtuin 6: Sirt6 (105269967); NAD-dependent protein deacetylase sirtuin 7: Sirt7 (105272640).
NAD+ <=> Nicotinamide. NAD+ + Protein N6-acetyl-L-lysine + H2O <=> Nicotinamide + Protein lysine + O-Acetyl-ADP-ribose + H+ (R10634, EC 2.3.1.286). Catalysed by NAD-dependent protein deacetylase sirtuin 1: Sirt1; NAD-dependent protein deacetylase/lipoamidase sirtuin 4: Sirt4; NAD-dependent protein deacetylase sirtuin 5: 105265571; NAD-dependent protein deacetylase sirtuin 6: Sirt6; NAD-dependent protein deacetylase sirtuin 7: Sirt7.
dGDP <=> dGTP. dGTP + Pyruvate <=> dGDP + Phosphoenolpyruvate (R01858, EC 2.7.1.40). Catalysed by pyruvate kinase: 105268062, 105268126.
dGDP <=> dGMP. ATP + dGMP <=> ADP + dGDP (R02090, EC 2.7.4.8). Catalysed by guanylate kinase: 105271601.
dCDP <=> dCMP. ATP + dCMP <=> ADP + dCDP (R01665, EC 2.7.4.14). Catalysed by UMP-CMP kinase: Dak1.
Links Enzyme N6-(lipoyl)lysine + 4-Methyl-2-oxopentanoate and [Dihydrolipoyllysine-residue (2-methylpropanoyl)transferase] S-(3-methylbutanoyl)dihydrolipoyllysine. 4-Methyl-2-oxopentanoate + Enzyme N6-(lipoyl)lysine <=> [Dihydrolipoyllysine-residue (2-methylpropanoyl)transferase] S-(3-methylbutanoyl)dihydrolipoyllysine + CO2 (R01702, EC 1.2.4.4). Catalysed by 2-oxoisovalerate dehydrogenase E1 component subunit alpha: BckdhA; 2-oxoisovalerate dehydrogenase E1 component subunit beta: BckdhB.
L-Arginine <=> N(omega)-Hydroxyarginine. L-Arginine + Oxygen + NADPH + H+ <=> N(omega)-Hydroxyarginine + NADP+ + H2O (R00558, EC 1.14.13.39). Catalysed by nitric-oxide synthase, brain: Nos (105263042).
N(omega)-Hydroxyarginine <=> Nitric oxide. NADPH + 2 N(omega)-Hydroxyarginine + 2 Oxygen + H+ <=> NADP+ + 2 Nitric oxide + 2 L-Citrulline + 2 H2O (R00111, EC 1.14.13.39). Catalysed by nitric-oxide synthase, brain: Nos.
4-Aminobutanoate <=> Homocarnosine. Homocarnosine + H2O <=> 4-Aminobutanoate + L-Histidine (R01992, EC 3.4.13.18). Catalysed by cytosolic nonspecific dipeptidase: Cndp2.
D-Arginine <=> 5-Guanidino-2-oxopentanoate. D-Arginine + H2O + Oxygen <=> 5-Guanidino-2-oxopentanoate + Ammonia + Hydrogen peroxide (R02923, EC 1.4.3.3). Catalysed by D-amino-acid oxidase: Daao2.
L-Citrulline <=> L-Arginine. 2 L-Arginine + 4 Oxygen + 3 NADPH + 3 H+ <=> 2 Nitric oxide + 2 L-Citrulline + 3 NADP+ + 4 H2O (R00557, EC 1.14.13.39). Catalysed by nitric-oxide synthase, brain: Nos.
Pyridoxal phosphate <=> Pyridoxamine phosphate. Pyridoxamine phosphate + H2O + Oxygen <=> Pyridoxal phosphate + Ammonia + Hydrogen peroxide (R00277, EC 1.4.3.5). Catalysed by pyridoxamine 5'-phosphate oxidase: 105265200, 105270375.
Pyridoxamine phosphate <=> Pyridoxamine. ATP + Pyridoxamine <=> ADP + Pyridoxamine phosphate (R02493, EC 2.7.1.35). Catalysed by pyridoxine kinase: Pdxk.
Pyridoxamine phosphate <=> Pyridoxamine. Pyridoxamine + Orthophosphate <=> Pyridoxamine phosphate + H2O (R02494, EC 3.1.3.74). Catalysed by pyridoxal phosphate phosphatase PHOSPHO2: 105269716.
D-Gluconic acid <=> D-Glucono-1,5-lactone. D-Glucono-1,5-lactone + H2O <=> D-Gluconic acid (R01519, EC 3.1.1.17). Catalysed by gluconolactonase: 105268434, 105268456.
D-Glucono-1,5-lactone <=> D-Glucose. D-Glucose + Quinone <=> D-Glucono-1,5-lactone + Hydroquinone (R00305, EC 1.1.5.9). Catalysed by glucose 1-dehydrogenase (FAD, quinone): Gld (105262814), 105270301, 105270302, 105274028.
Tryptamine <=> Indole-3-acetaldehyde. Tryptamine + H2O + Oxygen <=> Indole-3-acetaldehyde + Ammonia + Hydrogen peroxide (R02173, EC 1.4.3.4). Catalysed by monoamine oxidase: shps.
Androstenedione <=> 5alpha-Androstane-3,17-dione. 5alpha-Androstane-3,17-dione + NADP+ <=> Androstenedione + NADPH + H+ (R10242, EC 1.3.1.22). Catalysed by 3-oxo-5-alpha-steroid 4-dehydrogenase 3 / polyprenol reductase: 105267066.
Androsterone <=> Androsterone glucuronide. Androsterone + UDP-glucuronate <=> Androsterone glucuronide + UDP (R02478, EC 2.4.1.17). Catalysed by glucuronosyltransferase: 105262832, 105263035, 105263036, 105263037, 105263958, 105265614, 105266547, 105270476, 105273853.
Estrone <=> Estradiol-17beta. Estradiol-17beta + NAD+ <=> Estrone + NADH + H+ (R02352, EC 1.1.1.62). Catalysed by 17beta-estradiol 17-dehydrogenase / very-long-chain 3-oxoacyl-CoA reductase: spidey (105272920); 17beta-estradiol 17-dehydrogenase / 3alpha(17beta)-hydroxysteroid dehydrogenase (NAD+) / 3-oxoacyl-[acyl-carrier protein] reductase alpha subunit: 105267314.
Testosterone <=> Androstenediol. Testosterone + H+ + NADH <=> Androstenediol + NAD+ (R02499, EC 1.1.1.145, 5.3.3.1). Catalysed by 3beta-hydroxy-Delta5-steroid dehydrogenase / steroid Delta-isomerase: 105264423.
Estriol <=> 16alpha-Hydroxyestrone. Estriol + NAD+ <=> 16alpha-Hydroxyestrone + NADH + H+ (R04681, EC 1.1.1.62). Catalysed by 17beta-estradiol 17-dehydrogenase / very-long-chain 3-oxoacyl-CoA reductase: spidey; 17beta-estradiol 17-dehydrogenase / 3alpha(17beta)-hydroxysteroid dehydrogenase (NAD+) / 3-oxoacyl-[acyl-carrier protein] reductase alpha subunit: 105267314.
Estriol <=> 16alpha-Hydroxyestrone. Estriol + NADP+ <=> 16alpha-Hydroxyestrone + NADPH + H+ (R04682, EC 1.1.1.62). Catalysed by 17beta-estradiol 17-dehydrogenase / very-long-chain 3-oxoacyl-CoA reductase: spidey; 17beta-estradiol 17-dehydrogenase / 3alpha(17beta)-hydroxysteroid dehydrogenase (NAD+) / 3-oxoacyl-[acyl-carrier protein] reductase alpha subunit: 105267314.
Estrone <=> Estradiol-17beta. Estradiol-17beta + NADP+ <=> Estrone + NADPH + H+ (R02353, EC 1.1.1.62). Catalysed by 17beta-estradiol 17-dehydrogenase / very-long-chain 3-oxoacyl-CoA reductase: spidey; 17beta-estradiol 17-dehydrogenase / 3alpha(17beta)-hydroxysteroid dehydrogenase (NAD+) / 3-oxoacyl-[acyl-carrier protein] reductase alpha subunit: 105267314.
Thymidine <=> dTMP. ATP + Thymidine <=> ADP + dTMP (R01567, EC 2.7.1.145). Catalysed by deoxynucleoside kinase: dnk.
Thymidine <=> dTMP. dTMP + H2O <=> Thymidine + Orthophosphate (R01569, EC 3.1.3.5, 3.1.3.89). Catalysed by 5'-nucleotidase: Nt5b; 5'-deoxynucleotidase: 105264186; 5'-nucleotidase: 105263153.
Biotin <=> Biotinyl-5'-AMP. ATP + Biotin <=> Diphosphate + Biotinyl-5'-AMP (R01074, EC 6.3.4.10, 6.3.4.11, 6.3.4.15, 6.3.4.9). Catalysed by biotin---protein ligase: Hcs (105273724).
Biotinyl-5'-AMP <=> Holo-[carboxylase]. Biotinyl-5'-AMP + Apo-[carboxylase] <=> AMP + Holo-[carboxylase] (R05145, EC 6.3.4.10, 6.3.4.11, 6.3.4.15, 6.3.4.9). Catalysed by biotin---protein ligase: Hcs.
HCO3- <=> CO2. HCO3- + H+ <=> CO2 + H2O (R10092, EC 4.2.1.1). Catalysed by carbonic anhydrase: 105266581, 105267761, CAH1 (105268270), 105271972, 105272275; carbonic anhydrase: CAHbeta (105264879); carbonic anhydrase 2: 105267653, 105267856; carbonic anhydrase 4: 105265943.
Starch <=> Dextrin. Starch <=> Dextrin + Maltose (R02112, EC 3.2.1.1). Catalysed by alpha-amylase: 105265178, 105265181.
Maltodextrin <=> Maltose. Maltodextrin + H2O <=> Maltose (R11262, EC 3.2.1.1). Catalysed by alpha-amylase: 105265178, 105265181.
Maltose <=> D-Glucose. Maltose + H2O <=> 2 D-Glucose (R00028, EC 3.2.1.20). Catalysed by alpha-glucosidase: Hbg2, 105265818, 105265820, 105269335, 105269336, 105273781; lysosomal alpha-glucosidase: 105264204.
S-Adenosyl-L-homocysteine <=> S-Adenosyl-L-methionine. S-Adenosyl-L-methionine + Glycine <=> S-Adenosyl-L-homocysteine + Sarcosine (R00367, EC 2.1.1.20). Catalysed by glycine N-methyltransferase: Gnmt (105269615).
6-Pyruvoyltetrahydropterin <=> 6-Lactoyl-5,6,7,8-tetrahydropterin. 6-Lactoyl-5,6,7,8-tetrahydropterin + NADP+ <=> 6-Pyruvoyltetrahydropterin + NADPH + H+ (R04285, EC 1.1.1.21). Catalysed by aldehyde reductase: 105269161, 105273356, 105273358, 105273359.
6-Lactoyl-5,6,7,8-tetrahydropterin <=> Tetrahydrobiopterin. Tetrahydrobiopterin + NADP+ <=> 6-Lactoyl-5,6,7,8-tetrahydropterin + NADPH + H+ (R01813, EC 1.1.1.153). Catalysed by sepiapterin reductase: 105263361, 105263365.
Tetrahydrobiopterin <=> Dihydrobiopterin. Dihydrobiopterin + NADH + H+ <=> Tetrahydrobiopterin + NAD+ (R01793, EC 1.5.1.34). Catalysed by dihydropteridine reductase: Dhpr (105265905).
7,8-Dihydrobiopterin <=> Sepiapterin. 7,8-Dihydrobiopterin + NADP+ <=> Sepiapterin + NADPH + H+ (R02975, EC 1.1.1.153). Catalysed by sepiapterin reductase: 105263361, 105263365.
Tetrahydrobiopterin <=> Dihydrobiopterin. Dihydrobiopterin + NADPH + H+ <=> Tetrahydrobiopterin + NADP+ (R01794, EC 1.5.1.34). Catalysed by dihydropteridine reductase: Dhpr.
Tetrahydrobiopterin <=> 4a-Hydroxytetrahydrobiopterin. L-Phenylalanine + Tetrahydrobiopterin + Oxygen <=> L-Tyrosine + 4a-Hydroxytetrahydrobiopterin (R07211, EC 1.14.16.1). Catalysed by phenylalanine-4-hydroxylase: Hn.
4a-Hydroxytetrahydrobiopterin <=> Dihydrobiopterin. 4a-Hydroxytetrahydrobiopterin <=> Dihydrobiopterin + H2O (R04734, EC 4.2.1.96). Catalysed by 4a-hydroxytetrahydrobiopterin dehydratase: Pcd (105266163).
Tetrahydrobiopterin <=> 4a-Hydroxytetrahydrobiopterin. L-Tyrosine + Tetrahydrobiopterin + Oxygen <=> 3,4-Dihydroxy-L-phenylalanine + 4a-Hydroxytetrahydrobiopterin (R07212, EC 1.14.16.2). Catalysed by tyrosine 3-monooxygenase: ple.
Tetrahydrobiopterin <=> 4a-Hydroxytetrahydrobiopterin. L-Tryptophan + Tetrahydrobiopterin + Oxygen <=> 5-Hydroxy-L-tryptophan + 4a-Hydroxytetrahydrobiopterin (R07213, EC 1.14.16.4). Catalysed by tryptophan 5-monooxygenase: Trhn.
Tetrahydrobiopterin <=> 6-(1'-Hydroxy-2'-oxopropyl)-tetrahydropterin. Tetrahydrobiopterin + NADP+ <=> 6-(1'-Hydroxy-2'-oxopropyl)-tetrahydropterin + NADPH + H+ (R11764, EC 1.1.1.21). Catalysed by aldehyde reductase: 105269161, 105273356, 105273358, 105273359.
6-(1'-Hydroxy-2'-oxopropyl)-tetrahydropterin <=> 6-Pyruvoyltetrahydropterin. 6-(1'-Hydroxy-2'-oxopropyl)-tetrahydropterin + NADP+ <=> 6-Pyruvoyltetrahydropterin + NADPH + H+ (R11763, EC 1.1.1.153). Catalysed by sepiapterin reductase: 105263361, 105263365.
Tetrahydrobiopterin <=> 7,8-Dihydrobiopterin. Tetrahydrobiopterin + NADP+ <=> 7,8-Dihydrobiopterin + NADPH + H+ (R11765, EC 1.5.1.3). Catalysed by dihydrofolate reductase: Dhfr.
N-Acetylneuraminate <=> N-Acetyl-D-mannosamine. N-Acetylneuraminate <=> N-Acetyl-D-mannosamine + Pyruvate (R01811, EC 4.1.3.3). Catalysed by N-acetylneuraminate lyase: 105269408, 105269409.
Tyramine <=> 4-Hydroxyphenylacetaldehyde. Tyramine + H2O + Oxygen <=> 4-Hydroxyphenylacetaldehyde + Ammonia + Hydrogen peroxide (R02382, EC 1.4.3.4). Catalysed by monoamine oxidase: shps.
Very-long-chain acyl-CoA <=> Very-long-chain trans-2,3-dehydroacyl-CoA. Very-long-chain acyl-CoA + NADP+ <=> Very-long-chain trans-2,3-dehydroacyl-CoA + NADPH + H+ (R10828, EC 1.3.1.93). Catalysed by very-long-chain enoyl-CoA reductase: Sc2 (105268286).
Sphinganine <=> Sphinganine 1-phosphate. ATP + Sphinganine <=> ADP + Sphinganine 1-phosphate (R02976, EC 2.7.1.91). Catalysed by sphingosine kinase: Sk2.
Sphinganine 1-phosphate <=> Ethanolamine phosphate. Sphinganine 1-phosphate <=> Ethanolamine phosphate + Hexadecanal (R02464, EC 4.1.2.27). Catalysed by sphinganine-1-phosphate aldolase: Sply.
Ethanolamine phosphate <=> Acetaldehyde. Ethanolamine phosphate + H2O <=> Acetaldehyde + Ammonia + Orthophosphate (R00748, EC 4.2.3.2). Catalysed by ethanolamine-phosphate phospho-lyase: 105268103.
Sphinganine <=> Dihydroceramide. Dihydroceramide + H2O <=> Fatty acid + Sphinganine (R06518, EC 3.5.1.23). Catalysed by neutral ceramidase: CDase.
Sphinganine <=> Sphinganine 1-phosphate. Sphinganine 1-phosphate + H2O <=> Sphinganine + Orthophosphate (R06520, EC 3.1.3.4). Catalysed by phospholipid phosphatase: wun; sphingosine-1-phosphate phosphatase 1: 105270068.
Phytosphingosine <=> Phytoceramide. Phytoceramide + H2O <=> Fatty acid + Phytosphingosine (R06528, EC 3.5.1.23). Catalysed by neutral ceramidase: CDase.
N-Acylsphingosine <=> Ceramide 1-phosphate. ATP + N-Acylsphingosine <=> ADP + Ceramide 1-phosphate (R01495, EC 2.7.1.138). Catalysed by ceramide kinase: Cerk (105264209).
N-Acylsphingosine <=> Sphingosine. Acyl-CoA + Sphingosine <=> CoA + N-Acylsphingosine (R01496, EC 2.3.1.291). Catalysed by sphingoid base N-palmitoyltransferase: schlank.
Sphingosine <=> Sphingosine 1-phosphate. Sphingosine 1-phosphate + H2O <=> Sphingosine + Orthophosphate (R06521, EC 3.1.3.4). Catalysed by phospholipid phosphatase: wun; sphingosine-1-phosphate phosphatase 1: 105270068.
N-Acylsphingosine <=> Glucosylceramide. Glucosylceramide + H2O <=> D-Glucose + N-Acylsphingosine (R01498, EC 3.2.1.45). Catalysed by glucosylceramidase: 105267829; non-lysosomal glucosylceramidase: 105273916.
N-Acylsphingosine <=> Sphingomyelin. Sphingomyelin + H2O <=> N-Acylsphingosine + Choline phosphate (R02541, EC 3.1.4.12). Catalysed by sphingomyelin phosphodiesterase: 105267058, 105268198, 105268199; sphingomyelin phosphodiesterase 2: nSMase (105263676); sphingomyelin phosphodiesterase 4: 105270024.
N-Acylsphingosine <=> Ceramide 1-phosphate. Ceramide 1-phosphate + H2O <=> N-Acylsphingosine + Orthophosphate (R06522, EC 3.1.3.4). Catalysed by phospholipid phosphatase: wun; sphingosine-1-phosphate phosphatase 1: 105270068.
N-Acylsphingosine <=> Sphingomyelin. N-Acylsphingosine + Phosphatidylcholine <=> Sphingomyelin + 1,2-Diacyl-sn-glycerol (R08969, EC 2.7.8.27). Catalysed by sphingomyelin synthase / ceramide phosphoethanolamine synthase / phosphatidylethanolamine phospholipase C: 105268011.
S-(Hydroxymethyl)glutathione <=> S-Formylglutathione. S-(Hydroxymethyl)glutathione + NAD+ <=> S-Formylglutathione + NADH + H+ (R06983, EC 1.1.1.284). Catalysed by S-(hydroxymethyl)glutathione dehydrogenase / alcohol dehydrogenase: Fdh.
S-Formylglutathione <=> Formate. S-Formylglutathione + H2O <=> Formate + Glutathione (R00527, EC 3.1.2.12). Catalysed by S-formylglutathione hydrolase: 105272264.
(GlcNAc)2 (Man)5 (Asn)1 <=> (GlcNAc)3 (Man)5 (Asn)1. UDP-N-acetyl-D-glucosamine + G00012 <=> UDP + G00013 (R05983, EC 2.4.1.101). Catalysed by alpha-1,3-mannosyl-glycoprotein beta-1,2-N-acetylglucosaminyltransferase: Mgat1 (105263375).
(GalNAc)2 (GlcA)1 (S)2 <=> DWA-2. G12336 + H2O <=> DWA-2 + N-Acetylgalactosamine 4-sulfate (R07825, EC 3.2.1.35). Catalysed by hyaluronoglucosaminidase: 105265723.
Molybdoenzyme molybdenum cofactor <=> Thio-molybdenum cofactor. Molybdoenzyme molybdenum cofactor + L-Cysteine + Reduced acceptor + H+ <=> Thio-molybdenum cofactor + L-Alanine + H2O + Acceptor (R11583, EC 2.8.1.9). Catalysed by molybdenum cofactor sulfurtransferase: mal (105265509).
Dopamine <=> 3,4-Dihydroxyphenylacetaldehyde. Dopamine + H2O + Oxygen <=> 3,4-Dihydroxyphenylacetaldehyde + Ammonia + Hydrogen peroxide (R04300, EC 1.4.3.4). Catalysed by monoamine oxidase: shps.
3-Methoxytyramine <=> 3-Methoxy-4-hydroxyphenylacetaldehyde. 3-Methoxytyramine + H2O + Oxygen <=> 3-Methoxy-4-hydroxyphenylacetaldehyde + Hydrogen peroxide + Ammonia (R04890, EC 1.4.3.4). Catalysed by monoamine oxidase: shps.
3-Methoxy-4-hydroxyphenylacetaldehyde <=> Homovanillate. 3-Methoxy-4-hydroxyphenylacetaldehyde + NAD+ + H2O <=> Homovanillate + NADH + H+ (R04888, EC 1.2.1.5). Catalysed by aldehyde dehydrogenase (NAD(P)+): Aldh-III.
3-Methoxy-4-hydroxyphenylacetaldehyde <=> Homovanillate. 3-Methoxy-4-hydroxyphenylacetaldehyde + NADP+ + H2O <=> Homovanillate + NADPH + H+ (R04889, EC 1.2.1.5). Catalysed by aldehyde dehydrogenase (NAD(P)+): Aldh-III.
gamma-L-Glutamyl-L-cysteine <=> 5-Oxoproline + L-Cysteine (R02743, EC 4.3.2.9). Catalysed by gamma-glutamylcyclotransferase: 105267695.
5-Oxoproline <=> L-Glutamate. ATP + 5-Oxoproline + 2 H2O <=> ADP + Orthophosphate + L-Glutamate (R00251, EC 3.5.2.9). Catalysed by 5-oxoprolinase (ATP-hydrolysing): 105266613.
Propanoate <=> Propanoyl-CoA. ATP + Propanoate + CoA <=> AMP + Diphosphate + Propanoyl-CoA (R00925, EC 6.2.1.1, 6.2.1.17). Catalysed by acetyl-CoA synthetase: AcCoAS; propionyl-CoA synthetase: 105263663.
D-Tagatose 6-phosphate <=> D-Tagatose 1,6-bisphosphate. D-Tagatose 6-phosphate + ATP <=> D-Tagatose 1,6-bisphosphate + ADP (R03236, EC 2.7.1.11). Catalysed by 6-phosphofructokinase 1: Pfk.
D-Tagatose 6-phosphate <=> D-Tagatose 1,6-bisphosphate. CTP + D-Tagatose 6-phosphate <=> CDP + D-Tagatose 1,6-bisphosphate (R03237, EC 2.7.1.11). Catalysed by 6-phosphofructokinase 1: Pfk.
D-Tagatose 6-phosphate <=> D-Tagatose 1,6-bisphosphate. UTP + D-Tagatose 6-phosphate <=> UDP + D-Tagatose 1,6-bisphosphate (R03238, EC 2.7.1.11). Catalysed by 6-phosphofructokinase 1: Pfk.
D-Tagatose 6-phosphate <=> D-Tagatose 1,6-bisphosphate. ITP + D-Tagatose 6-phosphate <=> IDP + D-Tagatose 1,6-bisphosphate (R03239, EC 2.7.1.11). Catalysed by 6-phosphofructokinase 1: Pfk.
D-myo-Inositol 1,4,5-trisphosphate <=> 1D-myo-Inositol 1,4-bisphosphate. D-myo-Inositol 1,4,5-trisphosphate + H2O <=> 1D-myo-Inositol 1,4-bisphosphate + Orthophosphate (R03394, EC 3.1.3.56). Catalysed by inositol polyphosphate 5-phosphatase INPP5A: 5PtaseI; inositol polyphosphate 5-phosphatase INPP5J/K: 105269975.
1D-myo-Inositol 1,4-bisphosphate <=> myo-Inositol 4-phosphate. 1D-myo-Inositol 1,4-bisphosphate + H2O <=> myo-Inositol 4-phosphate + Orthophosphate (R03393, EC 3.1.3.57). Catalysed by inositol polyphosphate 1-phosphatase: Ipp.
myo-Inositol 4-phosphate <=> myo-Inositol. myo-Inositol 4-phosphate + H2O <=> myo-Inositol + Orthophosphate (R01186, EC 3.1.3.25). Catalysed by myo-inositol-1(or 4)-monophosphatase: 105264301, 105266100, 105266101, 105266102, 105273437.
D-myo-Inositol 1,4,5-trisphosphate <=> 1D-myo-Inositol 1,3,4,5-tetrakisphosphate. 1D-myo-Inositol 1,3,4,5-tetrakisphosphate + H2O <=> D-myo-Inositol 1,4,5-trisphosphate + Orthophosphate (R03434, EC 3.1.3.62). Catalysed by multiple inositol-polyphosphate phosphatase / 2,3-bisphosphoglycerate 3-phosphatase: 105263001, 105269723, 105269728, 105269729.
1D-myo-Inositol 1,3,4,5-tetrakisphosphate <=> 1D-myo-Inositol 1,3,4-trisphosphate. ATP + 1D-myo-Inositol 1,3,4-trisphosphate <=> ADP + 1D-myo-Inositol 1,3,4,5-tetrakisphosphate (R03428, EC 2.7.1.159). Catalysed by inositol-1,3,4-trisphosphate 5/6-kinase / inositol-tetrakisphosphate 1-kinase: 105270176.
D-myo-Inositol 1,4,5-trisphosphate <=> 1D-myo-Inositol 1,4,5,6-tetrakisphosphate. ATP + D-myo-Inositol 1,4,5-trisphosphate <=> ADP + 1D-myo-Inositol 1,4,5,6-tetrakisphosphate (R05800, EC 2.7.1.151). Catalysed by inositol-polyphosphate multikinase: Ipk2.
1D-myo-Inositol 1,4,5,6-tetrakisphosphate <=> 1D-myo-Inositol 1,3,4,5,6-pentakisphosphate. ATP + 1D-myo-Inositol 1,4,5,6-tetrakisphosphate <=> ADP + 1D-myo-Inositol 1,3,4,5,6-pentakisphosphate (R05801, EC 2.7.1.151). Catalysed by inositol-polyphosphate multikinase: Ipk2.
4-Aminobutyraldehyde <=> 4-Aminobutanoate. 4-Aminobutyraldehyde + NADP+ + H2O <=> 4-Aminobutanoate + NADPH + H+ (R01986, EC 1.2.1.3). Catalysed by aldehyde dehydrogenase (NAD+): 105266406, 105267149, Aldh; aldehyde dehydrogenase family 7 member A1: Aldh7A1.
4-Aminobutyraldehyde <=> 4-Aminobutanoate. 4-Aminobutyraldehyde + NAD+ + H2O <=> 4-Aminobutanoate + NADH + H+ (R02549, EC 1.2.1.3). Catalysed by aldehyde dehydrogenase (NAD+): 105266406, 105267149, Aldh; aldehyde dehydrogenase family 7 member A1: Aldh7A1.
Putrescine <=> N-Acetylputrescine. Acetyl-CoA + Putrescine <=> CoA + N-Acetylputrescine (R01154, EC 2.3.1.57). Catalysed by diamine N-acetyltransferase: 105265383.
Spermidine <=> Spermine. S-Adenosylmethioninamine + Spermidine <=> 5'-Methylthioadenosine + Spermine (R02869, EC 2.5.1.22). Catalysed by spermine synthase: Sms (105272296).
5-Hydroxy-N-formylkynurenine <=> 5-Hydroxykynurenine. 5-Hydroxy-N-formylkynurenine + H2O <=> 5-Hydroxykynurenine + Formate (R04911, EC 3.5.1.9). Catalysed by arylformamidase: KFase.
L-Noradrenaline <=> 3,4-Dihydroxymandelaldehyde. L-Noradrenaline + H2O + Oxygen <=> 3,4-Dihydroxymandelaldehyde + Ammonia + Hydrogen peroxide (R02532, EC 1.4.3.4). Catalysed by monoamine oxidase: shps.
3,4-Dihydroxymandelaldehyde <=> L-Adrenaline. L-Adrenaline + H2O + Oxygen <=> 3,4-Dihydroxymandelaldehyde + Methylamine + Hydrogen peroxide (R02919, EC 1.4.3.4). Catalysed by monoamine oxidase: shps.
L-Metanephrine <=> 3-Methoxy-4-hydroxyphenylglycolaldehyde. L-Metanephrine + H2O + Oxygen <=> 3-Methoxy-4-hydroxyphenylglycolaldehyde + Hydrogen peroxide + Methylamine (R04894, EC 1.4.3.4). Catalysed by monoamine oxidase: shps.
3-Methoxy-4-hydroxyphenylglycolaldehyde <=> 3-Methoxy-4-hydroxymandelate. 3-Methoxy-4-hydroxyphenylglycolaldehyde + NAD+ + H2O <=> 3-Methoxy-4-hydroxymandelate + NADH + H+ (R04891, EC 1.2.1.5). Catalysed by aldehyde dehydrogenase (NAD(P)+): Aldh-III.
3-Methoxy-4-hydroxyphenylglycolaldehyde <=> 3-Methoxy-4-hydroxymandelate. 3-Methoxy-4-hydroxyphenylglycolaldehyde + NADP+ + H2O <=> 3-Methoxy-4-hydroxymandelate + NADPH + H+ (R04892, EC 1.2.1.5). Catalysed by aldehyde dehydrogenase (NAD(P)+): Aldh-III.
3,4-Dihydroxymandelaldehyde <=> 3,4-Dihydroxyphenylethyleneglycol. 3,4-Dihydroxyphenylethyleneglycol + NAD+ <=> 3,4-Dihydroxymandelaldehyde + NADH + H+ (R04880, EC 1.1.1.1). Catalysed by S-(hydroxymethyl)glutathione dehydrogenase / alcohol dehydrogenase: Fdh.
3,4-Dihydroxymandelaldehyde <=> 3,4-Dihydroxymandelate. 3,4-Dihydroxymandelaldehyde + NAD+ + H2O <=> 3,4-Dihydroxymandelate + NADH + H+ (R04882, EC 1.2.1.5). Catalysed by aldehyde dehydrogenase (NAD(P)+): Aldh-III.
3,4-Dihydroxymandelaldehyde <=> 3,4-Dihydroxymandelate. 3,4-Dihydroxymandelaldehyde + NADP+ + H2O <=> 3,4-Dihydroxymandelate + NADPH + H+ (R04883, EC 1.2.1.5). Catalysed by aldehyde dehydrogenase (NAD(P)+): Aldh-III.
